One subsystem of Lactobacillus fructivorans strain ATCC 27394 (Tjmoutinho/Lactobacillus), a genome-scale metabolic model of Fructilactobacillus fructivorans: 3 reactions and 1 gene.
The model file names no subsystems; reactions are grouped by the subsystem or pathway that their identifiers have in BiGG, VMH, KEGG or MetaCyc, so a group may be only a fragment of its pathway.

1. rxn07680, EC 1.1.1.211, 1.1.1.35
   NAD + 3-Hydroxy-OPC8-CoA <=> NADH + H+ + 3-Oxo-OPC8-CoA  (cytosol)
   Genes: 1614_._11_._peg_._985

2. rxn07688, EC 1.1.1.211, 1.1.1.35
   NAD + 3-Hydroxy-OPC4-CoA <=> NADH + H+ + 3-Oxo-OPC4-CoA  (cytosol)
   Genes: 1614_._11_._peg_._985

3. rxn07684, EC 1.1.1.211, 1.1.1.35
   NAD + 3-Hydroxy-OPC6-CoA <=> NADH + H+ + 3-Oxo-OPC6-CoA  (cytosol)
   Genes: 1614_._11_._peg_._985

Subsystem: alpha-Linolenic acid metabolism